Longevity regulating pathway - multiple species in Yarrowia lipolytica
Subsystem of v4.1.2 (Halion1/dFBA-Y.lipo), a genome-scale metabolic model of Yarrowia lipolytica. It holds 5 reactions and 7 genes.

- ATP => 3',5'-cyclic AMP + diphosphate in the cytoplasm. adenylate cyclase (EC 4.6.1.1), encoded by YALI0B18759g. Reaction included due to orthology with S. cerevisiae gene, added by getModelFromHomology
- 2 hydrogen peroxide => 2 H2O + oxygen in the cytoplasm. catalase (EC 1.11.1.6), encoded by YALI0E34265g or YALI0E34749g or YALI0F30987g. PMID 3536508.
- 2 hydrogen peroxide => 2 H2O + oxygen in the peroxisome. catalase (EC 1.11.1.6), encoded by YALI0E34265g or YALI0E34749g or YALI0F30987g. PMID 9931255.
- H2O + NAD => ADP-ribose + H+ + nicotinamide in the nucleus. NAD nucleosidase nuclear (EC 3.5.1.-), encoded by YALI0C23034g or YALI0F11583g. PMID 17482543. Reaction included due to orthology and bidirectional BLAST with S. cerevisiae gene, added by getModelFromHomology
- H2O + nicotinamide => ammonium + nicotinate in the cytoplasm. nicotinamidase (EC 3.5.1.19), encoded by YALI0A21153g. Reaction included due to orthology and bidirectional BLAST with S. cerevisiae gene, added by getModelFromHomology